Pathway: Nitrogen metabolism - Amycolatopsis mediterranei RB
KEGG pathway amz00910
Organism: Amycolatopsis mediterranei RB (Prokaryotes > Bacteria > Actinomycetota > Amycolatopsis)
The steps and any description are KEGG's general ones. This genome's genes are matched to them by orthology.
Class: Metabolism > Energy metabolism

Assimilatory nitrate reduction, nitrate => ammonia (module M00531, partly present)
1. Nitrate <=> Nitrite. Nitrite + Acceptor + H2O <=> Nitrate + Reduced acceptor (R00798, EC 1.7.99.-). Catalysed by assimilatory nitrate reductase electron transfer subunit: nasC (B737_1116); assimilatory nitrate reductase catalytic subunit: nasA (B737_1115).
2. Nitrite => Ammonia. Ammonia + 3 NAD+ + 2 H2O <=> Nitrite + 3 NADH + 3 H+ (R00787, EC 1.7.1.15). Catalysed by nitrite reductase (NADH) large subunit: nasB (B737_1118); nitrite reductase (NADH) small subunit: nasD (B737_1119).

Further reactions
- Ammonia => L-Glutamine. ATP + L-Glutamate + Ammonia <=> ADP + Orthophosphate + L-Glutamine (R00253, EC 6.3.1.2). Catalysed by glutamine synthetase: glnA41 (B737_1795), glnA31 (B737_2275), glnA32 (B737_2561), glnA2 (B737_1214), glnA (B737_1223), glnA42 (B737_2668).
- L-Glutamate <=> Ammonia. L-Glutamate + NAD+ + H2O <=> 2-Oxoglutarate + Ammonia + NADH + H+ (R00243, EC 1.4.1.2, 1.4.1.3). Catalysed by glutamate dehydrogenase (NAD(P)+): B737_4908, B737_1339; glutamate dehydrogenase: B737_6725.
- L-Glutamate <=> Ammonia. L-Glutamate + NADP+ + H2O <=> 2-Oxoglutarate + Ammonia + NADPH + H+ (R00248, EC 1.4.1.13, 1.4.1.3). Catalysed by glutamate dehydrogenase (NAD(P)+): B737_4908, B737_1339; glutamate synthase (NADPH) large chain: gltB (B737_2281), gltB (B737_6928); glutamate synthase (NADPH) small chain: gltD (B737_2282), gltD (B737_6929).
- L-Glutamine => L-Glutamate. 2 L-Glutamate + NADP+ <=> L-Glutamine + 2-Oxoglutarate + NADPH + H+ (R00114, EC 1.4.1.13). Catalysed by glutamate synthase (NADPH) large chain: gltB; glutamate synthase (NADPH) small chain: gltD.
- CO2 => HCO3-. HCO3- + H+ <=> CO2 + H2O (R10092, EC 4.2.1.1). Catalysed by carbonic anhydrase: B737_2193, B737_2194, cynT (B737_3559), cynT (B737_8570).
- 2-Nitropropane => Nitrite. Ethylnitronate + Oxygen + Reduced FMN <=> Acetaldehyde + Nitrite + FMN + H2O (R00025, EC 1.13.12.16). Catalysed by nitronate monooxygenase: B737_6573.

Other genes on the map
- nasK (B737_1117): MFS transporter nitrate/nitrite transporter [K02575]
